One subsystem of AGORA2 Salmonella enterica subsp enterica serovar Agona str 08 A 05, a genome-scale metabolic model of Salmonella enterica subsp enterica serovar Agona str 08 A 05, version 2.01: 20 reactions and 29 genes.

1. N-Acetylneuraminate lyase, EC 4.1.3.3
   N-acetylneuraminate => N-acetyl-D-mannosamine + Pyruvate  (cytosol)
   Genes: (WP_001029668.1 or SA08_RS16010) or (SA08_RS16010 or WP_001029668.1)

2. N-Acetyl-D-Mannosamine Kinase, EC 2.7.1.60
   N-acetyl-D-mannosamine + ATP => N-acetyl-D-mannosamine 6-phosphate(2-) + ADP + H+  (cytosol)
   Genes: WP_000208983.1 or SA08_RS15995

3. N-acetylmannosamine 6-phosphate epimerase, EC 5.1.3.9
   N-acetyl-D-mannosamine 6-phosphate(2-) <=> N-acetyl-D-glucosamine 6-phosphate(2-)  (cytosol)
   Genes: SA08_RS16000 or WP_000054439.1

4. Phosphoacetylglucosamine Mutase, EC 5.4.2.3
   N-acetyl-D-glucosamine 6-phosphate(2-) <=> N-Acetyl-D-glucosamine 1-phosphate  (cytosol)
   Genes: WP_000816454.1 or SA08_RS26460

5. UDP-N-Acetylglucosamine Diphosphorylase, EC 2.7.7.23
   N-Acetyl-D-glucosamine 1-phosphate + H+ + UTP => Diphosphate + UDP-N-acetyl-alpha-D-glucosamine(2-)  (cytosol)
   Genes: 1265637.3.4011_5_4.peg

6. UDP-N-acetylglucosamine 2-epimerase, EC 5.1.3.14
   UDP-N-acetyl-alpha-D-glucosamine(2-) <=> UDP-N-acetyl-D-mannosamine  (cytosol)
   Genes: SA08_RS24760

7. UDP-N-acetyl-D-mannosamine oxidoreductase, EC 1.1.1.336
   H2O + 2 NAD+ + UDP-N-acetyl-D-mannosamine => 3 H+ + 2 NADH + UDP-N-acetyl-D-mannosaminouronate  (cytosol)
   Genes: SA08_RS24755 or WP_000011233.1

8. UDP-N-acetyl-D-glucosamine 2-epimerase (Hydrolysis), EC 3.2.1.183, 5.1.3.14, 5.1.3.7
   H2O + UDP-N-acetyl-alpha-D-glucosamine(2-) <=> N-acetyl-D-mannosamine + H+ + UDP  (cytosol)
   Genes: SA08_RS24760

9. N-Acetyl-D-mannosamine 6-phosphate hydrolase
   N-acetyl-D-mannosamine + phosphate <=> N-acetyl-D-mannosamine 6-phosphate(2-) + H2O  (cytosol)
   Genes: WP_000830109.1

10. UDP-N-Acetylglucosamine 4-Epimerase, EC 5.1.3.7
   UDP-N-acetyl-alpha-D-glucosamine(2-) <=> UDP-N-acetyl-D-galactosamine(2-)  (cytosol)
   Genes: SA08_RS26015 or (SA08_RS22545 or WP_001265467.1 or SA08_RS26015)

11. UDP-N-acetylglucosamine acyltransferase, EC 2.3.1.129
   (R)-3-Hydroxytetradecanoyl-[acyl-carrier protein] + UDP-N-acetyl-alpha-D-glucosamine(2-) <=> acyl carrier protein + UDP-3-O-(3-hydroxytetradecanoyl)-N-acetylglucosamine  (cytosol)
   Genes: WP_000565950.1 or SA08_RS27015

12. UDP-N-acetylglucosamine 1-carboxyvinyltransferase (EC 2.5.1.7)
   Phosphoenolpyruvate + UDP-N-acetyl-alpha-D-glucosamine(2-) <=> phosphate + UDP-N-acetyl-3-O-(1-carboxyvinyl)-D-glucosamine  (cytosol)
   Genes: WP_000357288.1 or SA08_RS15850

13. N-Acetylglucosamine-6-Phosphate Deacetylase, EC 3.5.1.25
   N-acetyl-D-glucosamine 6-phosphate(2-) + H2O => Acetate + D-Glucosamine 6-phosphate  (cytosol)
   Genes: WP_000271186.1 or SA08_RS08115

14. Glucosamine-6-Phosphate Deaminase, EC 3.5.99.6
   D-Glucosamine 6-phosphate + H2O => D-Fructose 6-phosphate + Ammonium  (cytosol)
   Genes: SA08_RS08120 or WP_001237059.1

15. Glutamine-Fructose-6-Phosphate Transaminase, EC 2.6.1.16
   D-Fructose 6-phosphate + L-glutamine => D-Glucosamine 6-phosphate + L-glutamate  (cytosol)
   Genes: 1265637.3.4012.peg

16. Hexosaminidase, EC 3.2.1.52
   N,N-diacetylchitobiose + H2O <=> 2 N-acetyl-D-glucosamine  (cytosol)
   Genes: WP_000529340.1

17. N-Acetylglucosamine Kinase, EC 2.7.1.59
   N-acetyl-D-glucosamine + ATP => N-acetyl-D-glucosamine 6-phosphate(2-) + ADP + H+  (cytosol)

18. CDPglucose 4,6-hydro-lyase, EC 4.2.1.45
   CDPglucose => CDP-4-dehydro-6-deoxy-D-glucose + H2O  (cytosol)
   Genes: SA08_RS22535 or (SA08_RS25945 or WP_001115217.1)

19. UDPglucosamine 4-epimerase
   UDP-glucosamine <=> UDP-galactosamine  (cytosol)
   Genes: SA08_RS22545 or WP_001265467.1 or SA08_RS26015

20. Hexokinase (D-Glucosamine:ATP), EC 2.7.1.1, 2.7.1.8
   ATP + D-Glucosamine => ADP + D-Glucosamine 6-phosphate + H+  (cytosol)

Genes: WP_000816454.1, SA08_RS26460, WP_001029668.1, SA08_RS16010, WP_000271186.1, SA08_RS08115, WP_000529340.1, SA08_RS16000, WP_000054439.1, WP_000208983.1, SA08_RS15995, WP_000830109.1, SA08_RS22535, SA08_RS25945, WP_001115217.1, SA08_RS22545, WP_001265467.1, SA08_RS26015, SA08_RS08120, WP_001237059.1, 1265637.3.4012.peg, SA08_RS24755, WP_000011233.1, SA08_RS24760, WP_000565950.1, SA08_RS27015, WP_000357288.1, SA08_RS15850, 1265637.3.4011_5_4.peg

Subsystem: Aminosugar metabolism